ecHuman-integrated (HanhanXioyoge/ECOMAP): Reactions with no subsystem (part 100 of 108)
Organism: Homo sapiens
26638 reactions and 2328 genes.

22933. Phosphatidyl-myo-inositol-4,5-bisphosphate 4-phosphohydrolase
   H2O + phosphatidylinositol-4,5-bisphosphate => 1-phosphatidyl-1D-myo-inositol-4-phosphate + Pi  (nucleus)
   Genes: SYNJ2

22934. ATP:1-phosphatidyl-1D-myo-inositol-4-phosphate 5-phosphotransferase
   1-phosphatidyl-1D-myo-inositol-4-phosphate + ATP => ADP + H+ + phosphatidylinositol-4,5-bisphosphate  (nucleus)
   Genes: PIP5K1A

22935. Phosphatidyl-myo-inositol-4,5-bisphosphate 4-phosphohydrolase
   H2O + phosphatidylinositol-4,5-bisphosphate => 1-phosphatidyl-1D-myo-inositol-4-phosphate + Pi  (nucleus)
   Genes: OCRL

22936. ATP:1-phosphatidyl-1D-myo-inositol-4-phosphate 5-phosphotransferase
   1-phosphatidyl-1D-myo-inositol-4-phosphate + ATP => ADP + H+ + phosphatidylinositol-4,5-bisphosphate  (nucleus)
   Genes: PIP5KL1

22937. Phosphatidyl-myo-inositol-4,5-bisphosphate 4-phosphohydrolase
   H2O + phosphatidylinositol-4,5-bisphosphate => 1-phosphatidyl-1D-myo-inositol-4-phosphate + Pi  (nucleus)
   Genes: INPP5E

22938. ATP:1-phosphatidyl-1D-myo-inositol-4-phosphate 5-phosphotransferase
   1-phosphatidyl-1D-myo-inositol-4-phosphate + ATP => ADP + H+ + phosphatidylinositol-4,5-bisphosphate  (nucleus)
   Genes: PIP5K1C

22939. Phosphatidyl-myo-inositol-4,5-bisphosphate 4-phosphohydrolase
   H2O + phosphatidylinositol-4,5-bisphosphate => 1-phosphatidyl-1D-myo-inositol-4-phosphate + Pi  (nucleus)
   Genes: SYNJ1

22940. MAR08823, EC 3.1.4.11
   1-phosphatidyl-1D-myo-inositol-4-phosphate + H2O => 1,2-diacylglycerol-LD-PI pool + 1D-myo-inositol-1,4-bisphosphate + H+  (nucleus)
   Genes: PLCB1

22941. Phosphatidyl-myo-inositol-4,5-bisphosphate 4-phosphohydrolase
   H2O + phosphatidylinositol-4,5-bisphosphate => 1-phosphatidyl-1D-myo-inositol-4-phosphate + Pi  (nucleus)
   Genes: INPP5B

22942. 1-Phosphatidyl-1D-myo-inositol-4,5-bisphosphate inositoltrisphosphohydrolase, EC 3.1.4.11
   H2O + phosphatidylinositol-4,5-bisphosphate => 1,2-diacylglycerol-LD-PI pool + D-myo-inositol-1,4,5-trisphosphate + H+  (nucleus)
   Genes: PLCB4

22943. ATP:1D-myo-inositol-1,4,5-trisphosphate 6-phosphotransferase, EC 2.7.1.151
   ATP + D-myo-inositol-1,4,5-trisphosphate => 1D-myo-inositol-1,4,5,6-tetrakisphosphate + ADP + H+  (nucleus)
   Genes: IPMK

22944. ATP:1D-myo-inositol-1,4,5,6-tetrakisphosphate 3-phosphotransferase, EC 2.7.1.151
   1D-myo-inositol-1,4,5,6-tetrakisphosphate + ATP => 1D-myo-inositol-1,3,4,5,6-pentakisphosphate + ADP + H+  (nucleus)
   Genes: IPMK

22945. ATP:1D-myo-inositol-1,4,5-trisphosphate 3-phosphotransferase, EC 2.7.1.151
   ATP + D-myo-inositol-1,4,5-trisphosphate => 1D-myo-inositol-1,3,4,5-tetrakisphosphate + ADP + H+  (nucleus)
   Genes: IPMK

22946. MAR08799, EC 2.7.1.151
   1D-myo-inositol-1,3,4,5-tetrakisphosphate + ATP => 1D-myo-inositol-1,3,4,5,6-pentakisphosphate + ADP + H+  (nucleus)
   Genes: IPMK

22947. 1-Phosphatidyl-1D-myo-inositol-4,5-bisphosphate inositoltrisphosphohydrolase, EC 3.1.4.11
   H2O + phosphatidylinositol-4,5-bisphosphate => 1,2-diacylglycerol-LD-PI pool + D-myo-inositol-1,4,5-trisphosphate + H+  (nucleus)
   Genes: PLCD1

22948. 1-Phosphatidyl-1D-myo-inositol-4,5-bisphosphate inositoltrisphosphohydrolase, EC 3.1.4.11
   H2O + phosphatidylinositol-4,5-bisphosphate => 1,2-diacylglycerol-LD-PI pool + D-myo-inositol-1,4,5-trisphosphate + H+  (nucleus)
   Genes: PLCG2

22949. 1-Phosphatidyl-1D-myo-inositol-4,5-bisphosphate inositoltrisphosphohydrolase, EC 3.1.4.11
   H2O + phosphatidylinositol-4,5-bisphosphate => 1,2-diacylglycerol-LD-PI pool + D-myo-inositol-1,4,5-trisphosphate + H+  (nucleus)
   Genes: PLCD4

22950. 1-Phosphatidyl-1D-myo-inositol-4,5-bisphosphate inositoltrisphosphohydrolase, EC 3.1.4.11
   H2O + phosphatidylinositol-4,5-bisphosphate => 1,2-diacylglycerol-LD-PI pool + D-myo-inositol-1,4,5-trisphosphate + H+  (nucleus)
   Genes: PLCG1

22951. 1-Phosphatidyl-1D-myo-inositol-4,5-bisphosphate inositoltrisphosphohydrolase, EC 3.1.4.11
   H2O + phosphatidylinositol-4,5-bisphosphate => 1,2-diacylglycerol-LD-PI pool + D-myo-inositol-1,4,5-trisphosphate + H+  (nucleus)
   Genes: PLCB2

22952. 1-Phosphatidyl-1D-myo-inositol-4,5-bisphosphate inositoltrisphosphohydrolase, EC 3.1.4.11
   H2O + phosphatidylinositol-4,5-bisphosphate => 1,2-diacylglycerol-LD-PI pool + D-myo-inositol-1,4,5-trisphosphate + H+  (nucleus)
   Genes: PLCE1

22953. 1-Phosphatidyl-1D-myo-inositol-4,5-bisphosphate inositoltrisphosphohydrolase, EC 3.1.4.11
   H2O + phosphatidylinositol-4,5-bisphosphate => 1,2-diacylglycerol-LD-PI pool + D-myo-inositol-1,4,5-trisphosphate + H+  (nucleus)
   Genes: PLCZ1

22954. 1-Phosphatidyl-1D-myo-inositol-4,5-bisphosphate inositoltrisphosphohydrolase, EC 3.1.4.11
   H2O + phosphatidylinositol-4,5-bisphosphate => 1,2-diacylglycerol-LD-PI pool + D-myo-inositol-1,4,5-trisphosphate + H+  (nucleus)
   Genes: PLCB3

22955. 1-Phosphatidyl-1D-myo-inositol-4,5-bisphosphate inositoltrisphosphohydrolase, EC 3.1.4.11
   H2O + phosphatidylinositol-4,5-bisphosphate => 1,2-diacylglycerol-LD-PI pool + D-myo-inositol-1,4,5-trisphosphate + H+  (nucleus)
   Genes: PLCD3

22956. 1-Phosphatidyl-1D-myo-inositol-4,5-bisphosphate inositoltrisphosphohydrolase, EC 3.1.4.11
   H2O + phosphatidylinositol-4,5-bisphosphate => 1,2-diacylglycerol-LD-PI pool + D-myo-inositol-1,4,5-trisphosphate + H+  (nucleus)
   Genes: PLCB1

22957. ATP:1-Phosphatidyl-1D-myo-inositol 4-phosphotransferase
   ATP + PI pool => 1-phosphatidyl-1D-myo-inositol-4-phosphate + ADP + H+  (nucleus)
   Genes: PI4K2A

22958. ATP:1-Phosphatidyl-1D-myo-inositol 4-phosphotransferase
   ATP + PI pool => 1-phosphatidyl-1D-myo-inositol-4-phosphate + ADP + H+  (nucleus)
   Genes: PI4KA

22959. MAR08831_EXP_1
   ATP + PI pool => 1-phosphatidyl-1D-myo-inositol-5-phosphate + ADP + H+  (nucleus)
   Genes: PIP5K1B

22960. Phosphatidylinositol-3,4,5-Trisphosphate 3-Phosphatase, EC 3.1.3.67
   1-phosphatidyl-1D-myo-inositol-5-phosphate + H2O => PI pool + Pi  (nucleus)

22961. MAR08831_EXP_2
   ATP + PI pool => 1-phosphatidyl-1D-myo-inositol-5-phosphate + ADP + H+  (nucleus)
   Genes: PIP5K1A

22962. Phosphatidylinositol 3-Kinase, EC 2.7.1.137
   1-phosphatidyl-1D-myo-inositol-5-phosphate + ATP => ADP + H+ + phosphatidylinositol-3,5-bisphosphate  (nucleus)
   Genes: PIK3C2A and PIK3C2B

22963. Phosphatidylinositol 3-Kinase, EC 2.7.1.137
   1-phosphatidyl-1D-myo-inositol-5-phosphate + ATP => ADP + H+ + phosphatidylinositol-3,5-bisphosphate  (nucleus)
   Genes: PIK3C2G

22964. ATP:1-phosphatidyl-1D-myo-inositol-5-phosphate 4-phosphotransferase
   1-phosphatidyl-1D-myo-inositol-5-phosphate + ATP => ADP + H+ + phosphatidylinositol-4,5-bisphosphate  (nucleus)
   Genes: PIP4K2A

22965. ATP:1-phosphatidyl-1D-myo-inositol-5-phosphate 4-phosphotransferase
   1-phosphatidyl-1D-myo-inositol-5-phosphate + ATP => ADP + H+ + phosphatidylinositol-4,5-bisphosphate  (nucleus)
   Genes: PIP4K2C

22966. ATP:1-phosphatidyl-1D-myo-inositol-5-phosphate 4-phosphotransferase
   1-phosphatidyl-1D-myo-inositol-5-phosphate + ATP => ADP + H+ + phosphatidylinositol-4,5-bisphosphate  (nucleus)
   Genes: PIP4K2B

22967. MAR08831_EXP_3
   ATP + PI pool => 1-phosphatidyl-1D-myo-inositol-5-phosphate + ADP + H+  (nucleus)
   Genes: PIP5KL1

22968. MAR08831_EXP_4
   ATP + PI pool => 1-phosphatidyl-1D-myo-inositol-5-phosphate + ADP + H+  (nucleus)
   Genes: PIP5K1C

22969. MAR08833, EC 3.1.4.11
   H2O + PI pool => 1,2-diacylglycerol-LD-PI pool + H+ + inositol-1-phosphate  (nucleus)
   Genes: PLCB1

22970. 3-Hydroxyacyl Coenzyme A Dehydrogenase, EC 1.1.1.35
   (3S)-3-hydroxy-cis,cis-palmito-7,10-dienoyl-CoA + NAD+ => 3-oxo-cis,cis-7,10-hexadecadienoyl-CoA + H+ + NADH  (cytosol)

22971. 3-Hydroxyacyl Coenzyme A Dehydrogenase (reversible), EC 1.1.1.35
   3-oxo-cis,cis-7,10-hexadecadienoyl-CoA + H+ + NADH => (3S)-3-hydroxy-cis,cis-palmito-7,10-dienoyl-CoA + NAD+  (cytosol)

22972. 3-Hydroxyacyl Coenzyme A Dehydrogenase, EC 1.1.1.35
   3(S)-hydroxy-(5Z,8Z)-tetradecadienoyl-CoA + NAD+ => 3-oxo-cis,cis-5,8-tetradecadienoyl-CoA + H+ + NADH  (cytosol)

22973. 3-Hydroxyacyl Coenzyme A Dehydrogenase (reversible), EC 1.1.1.35
   3-oxo-cis,cis-5,8-tetradecadienoyl-CoA + H+ + NADH => 3(S)-hydroxy-(5Z,8Z)-tetradecadienoyl-CoA + NAD+  (cytosol)

22974. 3-Hydroxyacyl Coenzyme A Dehydrogenase, EC 1.1.1.35
   (3S)-3-hydroxydodec-cis-6-enoyl-CoA + NAD+ => 3-oxolaur-6-cis-enoyl-CoA + H+ + NADH  (cytosol)

22975. 3-Hydroxyacyl Coenzyme A Dehydrogenase (reversible), EC 1.1.1.35
   3-oxolaur-6-cis-enoyl-CoA + H+ + NADH => (3S)-3-hydroxydodec-cis-6-enoyl-CoA + NAD+  (cytosol)

22976. Alcohol Dehydrogenase, EC 1.1.1.1
   5-hydroxytryptophol + NADP+ => 5-hydroxyindoleacetaldehyde + H+ + NADPH  (mitochondria)
   Genes: ADHFE1

22977. Alcohol Dehydrogenase (reversible), EC 1.1.1.1
   5-hydroxyindoleacetaldehyde + H+ + NADPH => 5-hydroxytryptophol + NADP+  (mitochondria)
   Genes: ADHFE1

22978. Steroid Delta-Isomerase, EC 5.3.3.1
   7alpha-hydroxycholesterol + NAD+ => 7alpha-hydroxycholest-4-en-3-one + H+ + NADH  (cytosol)

22979. Steroid Delta-Isomerase (reversible), EC 5.3.3.1
   7alpha-hydroxycholest-4-en-3-one + H+ + NADH => 7alpha-hydroxycholesterol + NAD+  (cytosol)

22980. MAR02942_EXP_1, EC 6.2.1.3
   ATP + CoA + lauric acid => AMP + lauroyl-CoA + PPi  (endoplasmic reticulum)
   Genes: ACSL4

22981. MAR02942_EXP_2, EC 6.2.1.3
   ATP + CoA + lauric acid => AMP + lauroyl-CoA + PPi  (endoplasmic reticulum)
   Genes: ACSBG1

22982. MAR02942_EXP_3, EC 6.2.1.3
   ATP + CoA + lauric acid => AMP + lauroyl-CoA + PPi  (endoplasmic reticulum)
   Genes: ACSL3

22983. MAR02942_EXP_4, EC 6.2.1.3
   ATP + CoA + lauric acid => AMP + lauroyl-CoA + PPi  (endoplasmic reticulum)
   Genes: ACSBG2

22984. MAR02942_EXP_5, EC 6.2.1.3
   ATP + CoA + lauric acid => AMP + lauroyl-CoA + PPi  (endoplasmic reticulum)
   Genes: SLC27A2

22985. MAR02942_EXP_6, EC 6.2.1.3
   ATP + CoA + lauric acid => AMP + lauroyl-CoA + PPi  (endoplasmic reticulum)
   Genes: ACSL1

22986. MAR02942_EXP_7, EC 6.2.1.3
   ATP + CoA + lauric acid => AMP + lauroyl-CoA + PPi  (endoplasmic reticulum)
   Genes: ACSL6

22987. MAR02942_EXP_8, EC 6.2.1.3
   ATP + CoA + lauric acid => AMP + lauroyl-CoA + PPi  (endoplasmic reticulum)
   Genes: ACSL5

22988. MAR02943_EXP_1, EC 6.2.1.3
   ATP + CoA + tridecylic acid => AMP + PPi + tridecanoyl-CoA  (endoplasmic reticulum)
   Genes: ACSL4

22989. MAR02943_EXP_2, EC 6.2.1.3
   ATP + CoA + tridecylic acid => AMP + PPi + tridecanoyl-CoA  (endoplasmic reticulum)
   Genes: ACSBG1

22990. MAR02943_EXP_3, EC 6.2.1.3
   ATP + CoA + tridecylic acid => AMP + PPi + tridecanoyl-CoA  (endoplasmic reticulum)
   Genes: ACSL3

22991. MAR02943_EXP_4, EC 6.2.1.3
   ATP + CoA + tridecylic acid => AMP + PPi + tridecanoyl-CoA  (endoplasmic reticulum)
   Genes: ACSBG2

22992. MAR02943_EXP_5, EC 6.2.1.3
   ATP + CoA + tridecylic acid => AMP + PPi + tridecanoyl-CoA  (endoplasmic reticulum)
   Genes: SLC27A2

22993. MAR02943_EXP_6, EC 6.2.1.3
   ATP + CoA + tridecylic acid => AMP + PPi + tridecanoyl-CoA  (endoplasmic reticulum)
   Genes: ACSL1

22994. MAR02943_EXP_7, EC 6.2.1.3
   ATP + CoA + tridecylic acid => AMP + PPi + tridecanoyl-CoA  (endoplasmic reticulum)
   Genes: ACSL6

22995. MAR02943_EXP_8, EC 6.2.1.3
   ATP + CoA + tridecylic acid => AMP + PPi + tridecanoyl-CoA  (endoplasmic reticulum)
   Genes: ACSL5

22996. MAR02945_EXP_1, EC 6.2.1.3
   ATP + CoA + physeteric acid => 5-tetradecenoyl-CoA + AMP + PPi  (endoplasmic reticulum)
   Genes: ACSL4

22997. MAR02945_EXP_2, EC 6.2.1.3
   ATP + CoA + physeteric acid => 5-tetradecenoyl-CoA + AMP + PPi  (endoplasmic reticulum)
   Genes: ACSBG1

22998. MAR02945_EXP_3, EC 6.2.1.3
   ATP + CoA + physeteric acid => 5-tetradecenoyl-CoA + AMP + PPi  (endoplasmic reticulum)
   Genes: ACSL3

22999. MAR02945_EXP_4, EC 6.2.1.3
   ATP + CoA + physeteric acid => 5-tetradecenoyl-CoA + AMP + PPi  (endoplasmic reticulum)
   Genes: ACSBG2

23000. MAR02945_EXP_5, EC 6.2.1.3
   ATP + CoA + physeteric acid => 5-tetradecenoyl-CoA + AMP + PPi  (endoplasmic reticulum)
   Genes: SLC27A2

23001. MAR02945_EXP_6, EC 6.2.1.3
   ATP + CoA + physeteric acid => 5-tetradecenoyl-CoA + AMP + PPi  (endoplasmic reticulum)
   Genes: ACSL1

23002. MAR02945_EXP_7, EC 6.2.1.3
   ATP + CoA + physeteric acid => 5-tetradecenoyl-CoA + AMP + PPi  (endoplasmic reticulum)
   Genes: ACSL6

23003. MAR02945_EXP_8, EC 6.2.1.3
   ATP + CoA + physeteric acid => 5-tetradecenoyl-CoA + AMP + PPi  (endoplasmic reticulum)
   Genes: ACSL5

23004. MAR02948_EXP_1, EC 6.2.1.3
   ATP + CoA + pentadecylic acid => AMP + pentadecanoyl-CoA + PPi  (endoplasmic reticulum)
   Genes: ACSL4

23005. MAR02948_EXP_2, EC 6.2.1.3
   ATP + CoA + pentadecylic acid => AMP + pentadecanoyl-CoA + PPi  (endoplasmic reticulum)
   Genes: ACSBG1

23006. MAR02948_EXP_3, EC 6.2.1.3
   ATP + CoA + pentadecylic acid => AMP + pentadecanoyl-CoA + PPi  (endoplasmic reticulum)
   Genes: ACSL3

23007. MAR02948_EXP_4, EC 6.2.1.3
   ATP + CoA + pentadecylic acid => AMP + pentadecanoyl-CoA + PPi  (endoplasmic reticulum)
   Genes: ACSBG2

23008. MAR02948_EXP_5, EC 6.2.1.3
   ATP + CoA + pentadecylic acid => AMP + pentadecanoyl-CoA + PPi  (endoplasmic reticulum)
   Genes: SLC27A2

23009. MAR02948_EXP_6, EC 6.2.1.3
   ATP + CoA + pentadecylic acid => AMP + pentadecanoyl-CoA + PPi  (endoplasmic reticulum)
   Genes: ACSL1

23010. MAR02948_EXP_7, EC 6.2.1.3
   ATP + CoA + pentadecylic acid => AMP + pentadecanoyl-CoA + PPi  (endoplasmic reticulum)
   Genes: ACSL6

23011. MAR02948_EXP_8, EC 6.2.1.3
   ATP + CoA + pentadecylic acid => AMP + pentadecanoyl-CoA + PPi  (endoplasmic reticulum)
   Genes: ACSL5

23012. MAR02952_EXP_1, EC 6.2.1.3
   ATP + CoA + palmitolate => AMP + palmitoleoyl-CoA + PPi  (endoplasmic reticulum)
   Genes: ACSL4

23013. MAR02952_EXP_2, EC 6.2.1.3
   ATP + CoA + palmitolate => AMP + palmitoleoyl-CoA + PPi  (endoplasmic reticulum)
   Genes: ACSBG1

23014. MAR02952_EXP_3, EC 6.2.1.3
   ATP + CoA + palmitolate => AMP + palmitoleoyl-CoA + PPi  (endoplasmic reticulum)
   Genes: ACSL3

23015. MAR02952_EXP_4, EC 6.2.1.3
   ATP + CoA + palmitolate => AMP + palmitoleoyl-CoA + PPi  (endoplasmic reticulum)
   Genes: ACSBG2

23016. MAR02952_EXP_5, EC 6.2.1.3
   ATP + CoA + palmitolate => AMP + palmitoleoyl-CoA + PPi  (endoplasmic reticulum)
   Genes: SLC27A2

23017. MAR02952_EXP_6, EC 6.2.1.3
   ATP + CoA + palmitolate => AMP + palmitoleoyl-CoA + PPi  (endoplasmic reticulum)
   Genes: ACSL1

23018. MAR02952_EXP_7, EC 6.2.1.3
   ATP + CoA + palmitolate => AMP + palmitoleoyl-CoA + PPi  (endoplasmic reticulum)
   Genes: ACSL6

23019. MAR02952_EXP_8, EC 6.2.1.3
   ATP + CoA + palmitolate => AMP + palmitoleoyl-CoA + PPi  (endoplasmic reticulum)
   Genes: ACSL5

23020. MAR02954_EXP_1, EC 6.2.1.3
   ATP + CoA + margaric acid => AMP + heptadecanoyl-CoA + PPi  (endoplasmic reticulum)
   Genes: ACSL4

23021. MAR02954_EXP_2, EC 6.2.1.3
   ATP + CoA + margaric acid => AMP + heptadecanoyl-CoA + PPi  (endoplasmic reticulum)
   Genes: ACSBG1

23022. MAR02954_EXP_3, EC 6.2.1.3
   ATP + CoA + margaric acid => AMP + heptadecanoyl-CoA + PPi  (endoplasmic reticulum)
   Genes: ACSL3

23023. MAR02954_EXP_4, EC 6.2.1.3
   ATP + CoA + margaric acid => AMP + heptadecanoyl-CoA + PPi  (endoplasmic reticulum)
   Genes: ACSBG2

23024. MAR02954_EXP_5, EC 6.2.1.3
   ATP + CoA + margaric acid => AMP + heptadecanoyl-CoA + PPi  (endoplasmic reticulum)
   Genes: SLC27A2

23025. MAR02954_EXP_6, EC 6.2.1.3
   ATP + CoA + margaric acid => AMP + heptadecanoyl-CoA + PPi  (endoplasmic reticulum)
   Genes: ACSL1

23026. MAR02954_EXP_7, EC 6.2.1.3
   ATP + CoA + margaric acid => AMP + heptadecanoyl-CoA + PPi  (endoplasmic reticulum)
   Genes: ACSL6

23027. MAR02954_EXP_8, EC 6.2.1.3
   ATP + CoA + margaric acid => AMP + heptadecanoyl-CoA + PPi  (endoplasmic reticulum)
   Genes: ACSL5

23028. 2',3'-Cyclic-Nucleotide 3'-Phosphodiesterase, EC 3.1.4.37
   2,3-cyclic-UMP + H2O => 3-UMP + H+  (extracellular)
   Genes: CNP

23029. 2',3'-Cyclic-Nucleotide 3'-Phosphodiesterase (reversible), EC 3.1.4.37
   3-UMP + H+ => 2,3-cyclic-UMP + H2O  (extracellular)
   Genes: CNP

23030. MAR02961_EXP_1, EC 6.2.1.3
   ATP + CoA + elaidate => (9E)-octadecenoyl-CoA + AMP + PPi  (endoplasmic reticulum)
   Genes: ACSL4

23031. MAR02961_EXP_2, EC 6.2.1.3
   ATP + CoA + elaidate => (9E)-octadecenoyl-CoA + AMP + PPi  (endoplasmic reticulum)
   Genes: ACSBG1

23032. MAR02961_EXP_3, EC 6.2.1.3
   ATP + CoA + elaidate => (9E)-octadecenoyl-CoA + AMP + PPi  (endoplasmic reticulum)
   Genes: ACSL3

23033. MAR02961_EXP_4, EC 6.2.1.3
   ATP + CoA + elaidate => (9E)-octadecenoyl-CoA + AMP + PPi  (endoplasmic reticulum)
   Genes: ACSBG2

23034. MAR02961_EXP_5, EC 6.2.1.3
   ATP + CoA + elaidate => (9E)-octadecenoyl-CoA + AMP + PPi  (endoplasmic reticulum)
   Genes: SLC27A2

23035. MAR02961_EXP_6, EC 6.2.1.3
   ATP + CoA + elaidate => (9E)-octadecenoyl-CoA + AMP + PPi  (endoplasmic reticulum)
   Genes: ACSL1

23036. MAR02961_EXP_7, EC 6.2.1.3
   ATP + CoA + elaidate => (9E)-octadecenoyl-CoA + AMP + PPi  (endoplasmic reticulum)
   Genes: ACSL6

23037. MAR02961_EXP_8, EC 6.2.1.3
   ATP + CoA + elaidate => (9E)-octadecenoyl-CoA + AMP + PPi  (endoplasmic reticulum)
   Genes: ACSL5

23038. MAR02963_EXP_1, EC 6.2.1.3
   ATP + cis-vaccenic acid + CoA => AMP + cis-vaccenoyl-CoA + PPi  (endoplasmic reticulum)
   Genes: ACSL4

23039. MAR02963_EXP_2, EC 6.2.1.3
   ATP + cis-vaccenic acid + CoA => AMP + cis-vaccenoyl-CoA + PPi  (endoplasmic reticulum)
   Genes: ACSBG1

23040. MAR02963_EXP_3, EC 6.2.1.3
   ATP + cis-vaccenic acid + CoA => AMP + cis-vaccenoyl-CoA + PPi  (endoplasmic reticulum)
   Genes: ACSL3

23041. MAR02963_EXP_4, EC 6.2.1.3
   ATP + cis-vaccenic acid + CoA => AMP + cis-vaccenoyl-CoA + PPi  (endoplasmic reticulum)
   Genes: ACSBG2

23042. MAR02963_EXP_5, EC 6.2.1.3
   ATP + cis-vaccenic acid + CoA => AMP + cis-vaccenoyl-CoA + PPi  (endoplasmic reticulum)
   Genes: SLC27A2

23043. MAR02963_EXP_6, EC 6.2.1.3
   ATP + cis-vaccenic acid + CoA => AMP + cis-vaccenoyl-CoA + PPi  (endoplasmic reticulum)
   Genes: ACSL1

23044. MAR02963_EXP_7, EC 6.2.1.3
   ATP + cis-vaccenic acid + CoA => AMP + cis-vaccenoyl-CoA + PPi  (endoplasmic reticulum)
   Genes: ACSL6

23045. MAR02963_EXP_8, EC 6.2.1.3
   ATP + cis-vaccenic acid + CoA => AMP + cis-vaccenoyl-CoA + PPi  (endoplasmic reticulum)
   Genes: ACSL5

23046. MAR02965_EXP_1, EC 6.2.1.3
   ATP + CoA + nonadecylic acid => AMP + nonadecanoyl-CoA + PPi  (endoplasmic reticulum)
   Genes: ACSL4

23047. MAR02965_EXP_2, EC 6.2.1.3
   ATP + CoA + nonadecylic acid => AMP + nonadecanoyl-CoA + PPi  (endoplasmic reticulum)
   Genes: ACSBG1

23048. MAR02965_EXP_3, EC 6.2.1.3
   ATP + CoA + nonadecylic acid => AMP + nonadecanoyl-CoA + PPi  (endoplasmic reticulum)
   Genes: ACSL3

23049. MAR02965_EXP_4, EC 6.2.1.3
   ATP + CoA + nonadecylic acid => AMP + nonadecanoyl-CoA + PPi  (endoplasmic reticulum)
   Genes: ACSBG2

23050. MAR02965_EXP_5, EC 6.2.1.3
   ATP + CoA + nonadecylic acid => AMP + nonadecanoyl-CoA + PPi  (endoplasmic reticulum)
   Genes: SLC27A2

23051. MAR02965_EXP_6, EC 6.2.1.3
   ATP + CoA + nonadecylic acid => AMP + nonadecanoyl-CoA + PPi  (endoplasmic reticulum)
   Genes: ACSL1

23052. MAR02965_EXP_7, EC 6.2.1.3
   ATP + CoA + nonadecylic acid => AMP + nonadecanoyl-CoA + PPi  (endoplasmic reticulum)
   Genes: ACSL6

23053. MAR02965_EXP_8, EC 6.2.1.3
   ATP + CoA + nonadecylic acid => AMP + nonadecanoyl-CoA + PPi  (endoplasmic reticulum)
   Genes: ACSL5

23054. MAR02966_EXP_1, EC 6.2.1.3
   ATP + CoA + eicosanoate => AMP + eicosanoyl-CoA + PPi  (endoplasmic reticulum)
   Genes: ACSL4

23055. MAR02966_EXP_2, EC 6.2.1.3
   ATP + CoA + eicosanoate => AMP + eicosanoyl-CoA + PPi  (endoplasmic reticulum)
   Genes: ACSBG1

23056. MAR02966_EXP_3, EC 6.2.1.3
   ATP + CoA + eicosanoate => AMP + eicosanoyl-CoA + PPi  (endoplasmic reticulum)
   Genes: ACSL3

23057. MAR02966_EXP_4, EC 6.2.1.3
   ATP + CoA + eicosanoate => AMP + eicosanoyl-CoA + PPi  (endoplasmic reticulum)
   Genes: ACSBG2

23058. MAR02966_EXP_5, EC 6.2.1.3
   ATP + CoA + eicosanoate => AMP + eicosanoyl-CoA + PPi  (endoplasmic reticulum)
   Genes: SLC27A2

23059. MAR02966_EXP_6, EC 6.2.1.3
   ATP + CoA + eicosanoate => AMP + eicosanoyl-CoA + PPi  (endoplasmic reticulum)
   Genes: ACSL1

23060. MAR02966_EXP_7, EC 6.2.1.3
   ATP + CoA + eicosanoate => AMP + eicosanoyl-CoA + PPi  (endoplasmic reticulum)
   Genes: ACSL6

23061. MAR02966_EXP_8, EC 6.2.1.3
   ATP + CoA + eicosanoate => AMP + eicosanoyl-CoA + PPi  (endoplasmic reticulum)
   Genes: ACSL5

23062. MAR02971_EXP_1, EC 6.2.1.3
   ATP + CoA + mead acid => (5Z,8Z,11Z)-eicosatrienoyl-CoA + AMP + PPi  (endoplasmic reticulum)
   Genes: ACSL4

23063. MAR02971_EXP_2, EC 6.2.1.3
   ATP + CoA + mead acid => (5Z,8Z,11Z)-eicosatrienoyl-CoA + AMP + PPi  (endoplasmic reticulum)
   Genes: ACSBG1

23064. MAR02971_EXP_3, EC 6.2.1.3
   ATP + CoA + mead acid => (5Z,8Z,11Z)-eicosatrienoyl-CoA + AMP + PPi  (endoplasmic reticulum)
   Genes: ACSL3

23065. MAR02971_EXP_4, EC 6.2.1.3
   ATP + CoA + mead acid => (5Z,8Z,11Z)-eicosatrienoyl-CoA + AMP + PPi  (endoplasmic reticulum)
   Genes: ACSBG2

23066. MAR02971_EXP_5, EC 6.2.1.3
   ATP + CoA + mead acid => (5Z,8Z,11Z)-eicosatrienoyl-CoA + AMP + PPi  (endoplasmic reticulum)
   Genes: SLC27A2

23067. MAR02971_EXP_6, EC 6.2.1.3
   ATP + CoA + mead acid => (5Z,8Z,11Z)-eicosatrienoyl-CoA + AMP + PPi  (endoplasmic reticulum)
   Genes: ACSL1

23068. MAR02971_EXP_7, EC 6.2.1.3
   ATP + CoA + mead acid => (5Z,8Z,11Z)-eicosatrienoyl-CoA + AMP + PPi  (endoplasmic reticulum)
   Genes: ACSL6

23069. MAR02971_EXP_8, EC 6.2.1.3
   ATP + CoA + mead acid => (5Z,8Z,11Z)-eicosatrienoyl-CoA + AMP + PPi  (endoplasmic reticulum)
   Genes: ACSL5

23070. MAR02972_EXP_1, EC 6.2.1.3
   ATP + CoA + heneicosanoic acid => AMP + heneicosanoyl-CoA + PPi  (endoplasmic reticulum)
   Genes: ACSL4

23071. MAR02972_EXP_2, EC 6.2.1.3
   ATP + CoA + heneicosanoic acid => AMP + heneicosanoyl-CoA + PPi  (endoplasmic reticulum)
   Genes: ACSBG1

23072. MAR02972_EXP_3, EC 6.2.1.3
   ATP + CoA + heneicosanoic acid => AMP + heneicosanoyl-CoA + PPi  (endoplasmic reticulum)
   Genes: ACSL3

23073. MAR02972_EXP_4, EC 6.2.1.3
   ATP + CoA + heneicosanoic acid => AMP + heneicosanoyl-CoA + PPi  (endoplasmic reticulum)
   Genes: ACSBG2

23074. MAR02972_EXP_5, EC 6.2.1.3
   ATP + CoA + heneicosanoic acid => AMP + heneicosanoyl-CoA + PPi  (endoplasmic reticulum)
   Genes: SLC27A2

23075. MAR02972_EXP_6, EC 6.2.1.3
   ATP + CoA + heneicosanoic acid => AMP + heneicosanoyl-CoA + PPi  (endoplasmic reticulum)
   Genes: ACSL1

23076. MAR02972_EXP_7, EC 6.2.1.3
   ATP + CoA + heneicosanoic acid => AMP + heneicosanoyl-CoA + PPi  (endoplasmic reticulum)
   Genes: ACSL6

23077. MAR02972_EXP_8, EC 6.2.1.3
   ATP + CoA + heneicosanoic acid => AMP + heneicosanoyl-CoA + PPi  (endoplasmic reticulum)
   Genes: ACSL5

23078. MAR02976_EXP_1, EC 6.2.1.3
   ATP + CoA + tricosanoic acid => AMP + PPi + tricosanoyl-CoA  (endoplasmic reticulum)
   Genes: ACSL4

23079. MAR02976_EXP_2, EC 6.2.1.3
   ATP + CoA + tricosanoic acid => AMP + PPi + tricosanoyl-CoA  (endoplasmic reticulum)
   Genes: ACSBG1

23080. MAR02976_EXP_3, EC 6.2.1.3
   ATP + CoA + tricosanoic acid => AMP + PPi + tricosanoyl-CoA  (endoplasmic reticulum)
   Genes: ACSL3

23081. MAR02976_EXP_4, EC 6.2.1.3
   ATP + CoA + tricosanoic acid => AMP + PPi + tricosanoyl-CoA  (endoplasmic reticulum)
   Genes: ACSBG2

23082. MAR02976_EXP_5, EC 6.2.1.3
   ATP + CoA + tricosanoic acid => AMP + PPi + tricosanoyl-CoA  (endoplasmic reticulum)
   Genes: SLC27A2

23083. MAR02976_EXP_6, EC 6.2.1.3
   ATP + CoA + tricosanoic acid => AMP + PPi + tricosanoyl-CoA  (endoplasmic reticulum)
   Genes: ACSL1

23084. MAR02976_EXP_7, EC 6.2.1.3
   ATP + CoA + tricosanoic acid => AMP + PPi + tricosanoyl-CoA  (endoplasmic reticulum)
   Genes: ACSL6

23085. MAR02976_EXP_8, EC 6.2.1.3
   ATP + CoA + tricosanoic acid => AMP + PPi + tricosanoyl-CoA  (endoplasmic reticulum)
   Genes: ACSL5

23086. MAR02977_EXP_1, EC 6.2.1.3
   ATP + CoA + lignocerate => AMP + PPi + tetracosanoyl-CoA  (endoplasmic reticulum)
   Genes: ACSL4

23087. MAR02977_EXP_2, EC 6.2.1.3
   ATP + CoA + lignocerate => AMP + PPi + tetracosanoyl-CoA  (endoplasmic reticulum)
   Genes: ACSBG1

23088. MAR02977_EXP_3, EC 6.2.1.3
   ATP + CoA + lignocerate => AMP + PPi + tetracosanoyl-CoA  (endoplasmic reticulum)
   Genes: ACSL3

23089. MAR02977_EXP_4, EC 6.2.1.3
   ATP + CoA + lignocerate => AMP + PPi + tetracosanoyl-CoA  (endoplasmic reticulum)
   Genes: ACSBG2

23090. MAR02977_EXP_5, EC 6.2.1.3
   ATP + CoA + lignocerate => AMP + PPi + tetracosanoyl-CoA  (endoplasmic reticulum)
   Genes: SLC27A2

23091. MAR02977_EXP_6, EC 6.2.1.3
   ATP + CoA + lignocerate => AMP + PPi + tetracosanoyl-CoA  (endoplasmic reticulum)
   Genes: ACSL1

23092. MAR02977_EXP_7, EC 6.2.1.3
   ATP + CoA + lignocerate => AMP + PPi + tetracosanoyl-CoA  (endoplasmic reticulum)
   Genes: ACSL6

23093. MAR02977_EXP_8, EC 6.2.1.3
   ATP + CoA + lignocerate => AMP + PPi + tetracosanoyl-CoA  (endoplasmic reticulum)
   Genes: ACSL5

23094. MAR02978_EXP_1, EC 6.2.1.3
   ATP + CoA + nervonic acid => (15Z)-tetracosenoyl-CoA + AMP + PPi  (endoplasmic reticulum)
   Genes: ACSL4

23095. MAR02978_EXP_2, EC 6.2.1.3
   ATP + CoA + nervonic acid => (15Z)-tetracosenoyl-CoA + AMP + PPi  (endoplasmic reticulum)
   Genes: ACSBG1

23096. MAR02978_EXP_3, EC 6.2.1.3
   ATP + CoA + nervonic acid => (15Z)-tetracosenoyl-CoA + AMP + PPi  (endoplasmic reticulum)
   Genes: ACSL3

23097. MAR02978_EXP_4, EC 6.2.1.3
   ATP + CoA + nervonic acid => (15Z)-tetracosenoyl-CoA + AMP + PPi  (endoplasmic reticulum)
   Genes: ACSBG2

23098. MAR02978_EXP_5, EC 6.2.1.3
   ATP + CoA + nervonic acid => (15Z)-tetracosenoyl-CoA + AMP + PPi  (endoplasmic reticulum)
   Genes: SLC27A2

23099. MAR02978_EXP_6, EC 6.2.1.3
   ATP + CoA + nervonic acid => (15Z)-tetracosenoyl-CoA + AMP + PPi  (endoplasmic reticulum)
   Genes: ACSL1

23100. MAR02978_EXP_7, EC 6.2.1.3
   ATP + CoA + nervonic acid => (15Z)-tetracosenoyl-CoA + AMP + PPi  (endoplasmic reticulum)
   Genes: ACSL6

23101. MAR02978_EXP_8, EC 6.2.1.3
   ATP + CoA + nervonic acid => (15Z)-tetracosenoyl-CoA + AMP + PPi  (endoplasmic reticulum)
   Genes: ACSL5

23102. MAR02980_EXP_5, EC 6.2.1.3
   ATP + CoA + ximenic acid => AMP + hexacosenoyl-CoA + PPi  (endoplasmic reticulum)
   Genes: SLC27A2

23103. MAR02980_EXP_6, EC 6.2.1.3
   ATP + CoA + ximenic acid => AMP + hexacosenoyl-CoA + PPi  (endoplasmic reticulum)
   Genes: ACSL1

23104. MAR02980_EXP_7, EC 6.2.1.3
   ATP + CoA + ximenic acid => AMP + hexacosenoyl-CoA + PPi  (endoplasmic reticulum)
   Genes: ACSL6

23105. MAR02980_EXP_8, EC 6.2.1.3
   ATP + CoA + ximenic acid => AMP + hexacosenoyl-CoA + PPi  (endoplasmic reticulum)
   Genes: ACSL5

23106. MAR02981_EXP_1, EC 6.2.1.3
   ATP + CoA + linolenate => AMP + linolenoyl-CoA + PPi  (endoplasmic reticulum)
   Genes: ACSL4

23107. MAR02981_EXP_2, EC 6.2.1.3
   ATP + CoA + linolenate => AMP + linolenoyl-CoA + PPi  (endoplasmic reticulum)
   Genes: ACSBG1

23108. MAR02981_EXP_3, EC 6.2.1.3
   ATP + CoA + linolenate => AMP + linolenoyl-CoA + PPi  (endoplasmic reticulum)
   Genes: ACSL3

23109. MAR02981_EXP_4, EC 6.2.1.3
   ATP + CoA + linolenate => AMP + linolenoyl-CoA + PPi  (endoplasmic reticulum)
   Genes: ACSBG2

23110. MAR02981_EXP_5, EC 6.2.1.3
   ATP + CoA + linolenate => AMP + linolenoyl-CoA + PPi  (endoplasmic reticulum)
   Genes: SLC27A2

23111. MAR02981_EXP_6, EC 6.2.1.3
   ATP + CoA + linolenate => AMP + linolenoyl-CoA + PPi  (endoplasmic reticulum)
   Genes: ACSL1

23112. MAR02981_EXP_7, EC 6.2.1.3
   ATP + CoA + linolenate => AMP + linolenoyl-CoA + PPi  (endoplasmic reticulum)
   Genes: ACSL6

23113. MAR02981_EXP_8, EC 6.2.1.3
   ATP + CoA + linolenate => AMP + linolenoyl-CoA + PPi  (endoplasmic reticulum)
   Genes: ACSL5

23114. MAR02982_EXP_2, EC 6.2.1.3
   ATP + CoA + stearidonic acid => (6Z,9Z,12Z,15Z)-octadecatetraenoyl-CoA + AMP + PPi  (endoplasmic reticulum)
   Genes: ACSBG1

23115. MAR02982_EXP_3, EC 6.2.1.3
   ATP + CoA + stearidonic acid => (6Z,9Z,12Z,15Z)-octadecatetraenoyl-CoA + AMP + PPi  (endoplasmic reticulum)
   Genes: ACSL3

23116. MAR02982_EXP_4, EC 6.2.1.3
   ATP + CoA + stearidonic acid => (6Z,9Z,12Z,15Z)-octadecatetraenoyl-CoA + AMP + PPi  (endoplasmic reticulum)
   Genes: ACSBG2

23117. MAR02982_EXP_5, EC 6.2.1.3
   ATP + CoA + stearidonic acid => (6Z,9Z,12Z,15Z)-octadecatetraenoyl-CoA + AMP + PPi  (endoplasmic reticulum)
   Genes: SLC27A2

23118. MAR02982_EXP_6, EC 6.2.1.3
   ATP + CoA + stearidonic acid => (6Z,9Z,12Z,15Z)-octadecatetraenoyl-CoA + AMP + PPi  (endoplasmic reticulum)
   Genes: ACSL1

23119. MAR02982_EXP_7, EC 6.2.1.3
   ATP + CoA + stearidonic acid => (6Z,9Z,12Z,15Z)-octadecatetraenoyl-CoA + AMP + PPi  (endoplasmic reticulum)
   Genes: ACSL6

23120. MAR02982_EXP_8, EC 6.2.1.3
   ATP + CoA + stearidonic acid => (6Z,9Z,12Z,15Z)-octadecatetraenoyl-CoA + AMP + PPi  (endoplasmic reticulum)
   Genes: ACSL5

23121. MAR02991_EXP_1, EC 6.2.1.3
   ATP + CoA + linoleate => AMP + linoleoyl-CoA + PPi  (endoplasmic reticulum)
   Genes: ACSL4

23122. MAR02991_EXP_2, EC 6.2.1.3
   ATP + CoA + linoleate => AMP + linoleoyl-CoA + PPi  (endoplasmic reticulum)
   Genes: ACSBG1

23123. MAR02991_EXP_3, EC 6.2.1.3
   ATP + CoA + linoleate => AMP + linoleoyl-CoA + PPi  (endoplasmic reticulum)
   Genes: ACSL3

23124. MAR02991_EXP_4, EC 6.2.1.3
   ATP + CoA + linoleate => AMP + linoleoyl-CoA + PPi  (endoplasmic reticulum)
   Genes: ACSBG2

23125. MAR02991_EXP_5, EC 6.2.1.3
   ATP + CoA + linoleate => AMP + linoleoyl-CoA + PPi  (endoplasmic reticulum)
   Genes: SLC27A2

23126. MAR02991_EXP_6, EC 6.2.1.3
   ATP + CoA + linoleate => AMP + linoleoyl-CoA + PPi  (endoplasmic reticulum)
   Genes: ACSL1

23127. MAR02991_EXP_7, EC 6.2.1.3
   ATP + CoA + linoleate => AMP + linoleoyl-CoA + PPi  (endoplasmic reticulum)
   Genes: ACSL6

23128. MAR02991_EXP_8, EC 6.2.1.3
   ATP + CoA + linoleate => AMP + linoleoyl-CoA + PPi  (endoplasmic reticulum)
   Genes: ACSL5

23129. Prostaglandin-Endoperoxide Synthase, EC 1.14.99.1
   2-arachidonoylglycerol + O2 => 12-hydroperoxyeicosatetraenoate-glyceryl-ester  (endoplasmic reticulum)
   Genes: PTGS2

23130. Prostaglandin-Endoperoxide Synthase, EC 1.14.99.1
   2-arachidonoylglycerol + O2 => 12-hydroperoxyeicosatetraenoate-glyceryl-ester  (endoplasmic reticulum)
   Genes: PTGS1

23131. Phosphatidate Phosphatase, EC 3.1.3.4
   1-lyso-2-arachidonoyl-phosphatidate + H2O => 2-arachidonoylglycerol + Pi  (Golgi apparatus)
   Genes: PLPP3

23132. Phosphatidate Phosphatase (reversible), EC 3.1.3.4
   2-arachidonoylglycerol + Pi => 1-lyso-2-arachidonoyl-phosphatidate + H2O  (Golgi apparatus)
   Genes: PLPP3

23133. Phosphatidate Phosphatase, EC 3.1.3.4
   1-lyso-2-arachidonoyl-phosphatidate + H2O => 2-arachidonoylglycerol + Pi  (endoplasmic reticulum)
   Genes: PLPP3

23134. Phosphatidate Phosphatase (reversible), EC 3.1.3.4
   2-arachidonoylglycerol + Pi => 1-lyso-2-arachidonoyl-phosphatidate + H2O  (endoplasmic reticulum)
   Genes: PLPP3

23135. MAR03036, EC 1.14.99.1
   H2O + 2 NAD+ + Vitamin A2 => 3 H+ + 2 NADH + All-Trans-3,4-Didehydroretinoate  (cytosol)

23136. (reversible), EC 1.14.99.1
   3 H+ + 2 NADH + All-Trans-3,4-Didehydroretinoate => H2O + 2 NAD+ + Vitamin A2  (cytosol)

23137. MAR03041, EC 2.1.1.6
   13,14-Epoxy-Retinol => 14-Hydroxy-4,14-Retro-Retinol  (cytosol)

23138. (reversible), EC 2.1.1.6
   14-Hydroxy-4,14-Retro-Retinol => 13,14-Epoxy-Retinol  (cytosol)

23139. MAR03131
   H2O + 13,14-Epoxy-Retinol => 13,14-Dihydroxy-Retinol  (cytosol)

23140. (reversible)
   13,14-Dihydroxy-Retinol => H2O + 13,14-Epoxy-Retinol  (cytosol)

23141. Tripeptidyl-Peptidase I, EC 3.4.14.9
   H2O + neuromedin B => neuromedin B(1-3) + neuromedin B(4-10)  (lysosome)
   Genes: TPP1

23142. Tripeptidyl-Peptidase I (reversible), EC 3.4.14.9
   neuromedin B(1-3) + neuromedin B(4-10) => H2O + neuromedin B  (lysosome)
   Genes: TPP1

23143. MAR03047, EC 1.14.99.10
   alpha-tocopheryl hydroquinone + ubiquinone => alpha-tocopheryl quinone + ubiquinol  (cytosol)

23144. (reversible), EC 1.14.99.10
   alpha-tocopheryl quinone + ubiquinol => alpha-tocopheryl hydroquinone + ubiquinone  (cytosol)

23145. (reversible)
   alpha-tocopheryl quinone => 8alpha-hydroxytocopherone  (cytosol)

23146. MAR06501
   8alpha-hydroxytocopherone => alpha-tocopheryl quinone  (cytosol)

23147. MAR03049, EC 1.14.14.1
   H2O + 7,8-Epoxy-8Alpha-Hydroperoxytocopherone => H2O2 + 5,6-Epoxy-Alpha-Tocopheryl Quinone  (cytosol)

23148. (reversible), EC 1.14.14.1
   H2O2 + 5,6-Epoxy-Alpha-Tocopheryl Quinone => H2O + 7,8-Epoxy-8Alpha-Hydroperoxytocopherone  (cytosol)

23149. MAR03050
   H2O + 4Alpha,5-Epoxy-8Alpha-Hydroperoxytocopherone => H2O2 + 2,3-Epoxy-Alpha-Tocopheryl Quinone  (cytosol)

23150. (reversible)
   H2O2 + 2,3-Epoxy-Alpha-Tocopheryl Quinone => H2O + 4Alpha,5-Epoxy-8Alpha-Hydroperoxytocopherone  (cytosol)

23151. Glucuronosyltransferase, EC 2.4.1.17
   3-carboxy-alpha-chromanol + UDP-glucuronate => alpha-CEHC-glucuronide + UDP  (endoplasmic reticulum)
   Genes: UGT2B10

23152. Glucuronosyltransferase, EC 2.4.1.17
   3-carboxy-alpha-chromanol + UDP-glucuronate => alpha-CEHC-glucuronide + UDP  (endoplasmic reticulum)
   Genes: UGT1A9

23153. Glucuronosyltransferase, EC 2.4.1.17
   3-carboxy-alpha-chromanol + UDP-glucuronate => alpha-CEHC-glucuronide + UDP  (endoplasmic reticulum)
   Genes: UGT1A1

23154. Glucuronosyltransferase, EC 2.4.1.17
   3-carboxy-alpha-chromanol + UDP-glucuronate => alpha-CEHC-glucuronide + UDP  (endoplasmic reticulum)
   Genes: UGT1A10

23155. Glucuronosyltransferase, EC 2.4.1.17
   3-carboxy-alpha-chromanol + UDP-glucuronate => alpha-CEHC-glucuronide + UDP  (endoplasmic reticulum)
   Genes: UGT1A3

23156. Glucuronosyltransferase, EC 2.4.1.17
   3-carboxy-alpha-chromanol + UDP-glucuronate => alpha-CEHC-glucuronide + UDP  (endoplasmic reticulum)
   Genes: UGT1A7

23157. Glucuronosyltransferase, EC 2.4.1.17
   3-carboxy-alpha-chromanol + UDP-glucuronate => alpha-CEHC-glucuronide + UDP  (endoplasmic reticulum)
   Genes: UGT1A4

23158. Glucuronosyltransferase, EC 2.4.1.17
   3-carboxy-alpha-chromanol + UDP-glucuronate => alpha-CEHC-glucuronide + UDP  (endoplasmic reticulum)
   Genes: UGT2B28

23159. Glucuronosyltransferase, EC 2.4.1.17
   3-carboxy-alpha-chromanol + UDP-glucuronate => alpha-CEHC-glucuronide + UDP  (endoplasmic reticulum)
   Genes: UGT2B4

23160. Glucuronosyltransferase, EC 2.4.1.17
   3-carboxy-alpha-chromanol + UDP-glucuronate => alpha-CEHC-glucuronide + UDP  (endoplasmic reticulum)
   Genes: UGT1A6

23161. Glucuronosyltransferase, EC 2.4.1.17
   3-carboxy-alpha-chromanol + UDP-glucuronate => alpha-CEHC-glucuronide + UDP  (endoplasmic reticulum)
   Genes: UGT2B7

23162. Glucuronosyltransferase, EC 2.4.1.17
   3-carboxy-alpha-chromanol + UDP-glucuronate => alpha-CEHC-glucuronide + UDP  (endoplasmic reticulum)
   Genes: UGT2B15

23163. Glucuronosyltransferase, EC 2.4.1.17
   3-carboxy-alpha-chromanol + UDP-glucuronate => alpha-CEHC-glucuronide + UDP  (endoplasmic reticulum)
   Genes: UGT2B17

23164. Glucuronosyltransferase, EC 2.4.1.17
   3-carboxy-alpha-chromanol + UDP-glucuronate => alpha-CEHC-glucuronide + UDP  (endoplasmic reticulum)
   Genes: UGT2B11

23165. Glucuronosyltransferase, EC 2.4.1.17
   3-carboxy-alpha-chromanol + UDP-glucuronate => alpha-CEHC-glucuronide + UDP  (endoplasmic reticulum)
   Genes: UGT1A5

23166. Glucuronosyltransferase, EC 2.4.1.17
   gamma-carboxyethyl-hydroxychroman + UDP-glucuronate => gamma-CEHC-glucuronide + UDP  (endoplasmic reticulum)
   Genes: UGT2B10

23167. Glucuronosyltransferase, EC 2.4.1.17
   gamma-carboxyethyl-hydroxychroman + UDP-glucuronate => gamma-CEHC-glucuronide + UDP  (endoplasmic reticulum)
   Genes: UGT1A9

23168. Glucuronosyltransferase, EC 2.4.1.17
   gamma-carboxyethyl-hydroxychroman + UDP-glucuronate => gamma-CEHC-glucuronide + UDP  (endoplasmic reticulum)
   Genes: UGT1A1

23169. Glucuronosyltransferase, EC 2.4.1.17
   gamma-carboxyethyl-hydroxychroman + UDP-glucuronate => gamma-CEHC-glucuronide + UDP  (endoplasmic reticulum)
   Genes: UGT1A10

23170. Glucuronosyltransferase, EC 2.4.1.17
   gamma-carboxyethyl-hydroxychroman + UDP-glucuronate => gamma-CEHC-glucuronide + UDP  (endoplasmic reticulum)
   Genes: UGT1A3

23171. Glucuronosyltransferase, EC 2.4.1.17
   gamma-carboxyethyl-hydroxychroman + UDP-glucuronate => gamma-CEHC-glucuronide + UDP  (endoplasmic reticulum)
   Genes: UGT1A7

23172. Glucuronosyltransferase, EC 2.4.1.17
   gamma-carboxyethyl-hydroxychroman + UDP-glucuronate => gamma-CEHC-glucuronide + UDP  (endoplasmic reticulum)
   Genes: UGT1A4

23173. Glucuronosyltransferase, EC 2.4.1.17
   gamma-carboxyethyl-hydroxychroman + UDP-glucuronate => gamma-CEHC-glucuronide + UDP  (endoplasmic reticulum)
   Genes: UGT2B28

23174. Glucuronosyltransferase, EC 2.4.1.17
   gamma-carboxyethyl-hydroxychroman + UDP-glucuronate => gamma-CEHC-glucuronide + UDP  (endoplasmic reticulum)
   Genes: UGT2B4

23175. Glucuronosyltransferase, EC 2.4.1.17
   gamma-carboxyethyl-hydroxychroman + UDP-glucuronate => gamma-CEHC-glucuronide + UDP  (endoplasmic reticulum)
   Genes: UGT1A6

23176. Glucuronosyltransferase, EC 2.4.1.17
   gamma-carboxyethyl-hydroxychroman + UDP-glucuronate => gamma-CEHC-glucuronide + UDP  (endoplasmic reticulum)
   Genes: UGT2B7

23177. Glucuronosyltransferase, EC 2.4.1.17
   gamma-carboxyethyl-hydroxychroman + UDP-glucuronate => gamma-CEHC-glucuronide + UDP  (endoplasmic reticulum)
   Genes: UGT2B15

23178. Glucuronosyltransferase, EC 2.4.1.17
   gamma-carboxyethyl-hydroxychroman + UDP-glucuronate => gamma-CEHC-glucuronide + UDP  (endoplasmic reticulum)
   Genes: UGT2B17

23179. Glucuronosyltransferase, EC 2.4.1.17
   gamma-carboxyethyl-hydroxychroman + UDP-glucuronate => gamma-CEHC-glucuronide + UDP  (endoplasmic reticulum)
   Genes: UGT2B11

23180. Glucuronosyltransferase, EC 2.4.1.17
   gamma-carboxyethyl-hydroxychroman + UDP-glucuronate => gamma-CEHC-glucuronide + UDP  (endoplasmic reticulum)
   Genes: UGT1A5

23181. 7-Dehydrocholesterol Reductase, EC 1.3.1.21
   7-dehydrodesmosterol + H+ + NADPH => desmosterol + NADP+  (nucleus)
   Genes: DHCR7

23182. 7-Dehydrocholesterol Reductase (reversible), EC 1.3.1.21
   desmosterol + NADP+ => 7-dehydrodesmosterol + H+ + NADPH  (nucleus)
   Genes: DHCR7